A KEGG organism pathway
Organism: Corynebacterium diphtheriae BH8 (Prokaryotes > Bacteria > Actinomycetota > Corynebacterium)
The steps and any description are KEGG's general ones. This genome's genes are matched to them by orthology.

[Reactions]
- di-trans,poly-cis-Undecaprenyl diphosphate => di-trans,poly-cis-Undecaprenyl phosphate. di-trans,poly-cis-Undecaprenyl diphosphate + H2O <=> di-trans,poly-cis-Undecaprenyl phosphate + Orthophosphate (R05627, EC 3.6.1.27). Catalysed by undecaprenyl-diphosphatase: CDBH8_1240.
- UDP-N-acetyl-D-glucosamine + di-trans,poly-cis-Undecaprenyl phosphate => N-Acetyl-alpha-D-glucosaminyl-diphospho-ditrans,octacis-undecaprenol. UDP-N-acetyl-D-glucosamine + di-trans,poly-cis-Undecaprenyl phosphate <=> N-Acetyl-alpha-D-glucosaminyl-diphospho-ditrans,octacis-undecaprenol + UMP (R12859, EC 2.7.8.33). Catalysed by UDP-GlcNAc:undecaprenyl-phosphate/decaprenyl-phosphate GlcNAc-1-phosphate transferase: rfe (CDBH8_1020).

Name of this pathway: Teichoic acid biosynthesis - Corynebacterium diphtheriae BH8
KEGG pathway cdb00552
Class: Metabolism > Glycan biosynthesis and metabolism
